One subsystem of Cyanothece_SEED_model (itsamit/Synechococcus-PCC11901), a genome-scale metabolic model of an organism or community that the file does not name: 12 reactions and 11 genes.
The model file names no subsystems; reactions are grouped by the subsystem or pathway that their identifiers have in BiGG, VMH, KEGG or MetaCyc, so a group may be only a fragment of its pathway.

1. CDP-3,6-dideoxy-D-glucose 2-epimerase, EC 5.1.3.10
   CDPparatose <=> CDPtyvelose  (cytosol_0)
   Genes: fig|6666666.590271.peg.1917

2. N-Acetyl-D-glucosamine 6-phosphate 2-epimerase, EC 5.1.3.9
   N-Acetyl-D-glucosamine 6-phosphate <=> N-Acetylmannosamine 6-phosphate  (cytosol_0)
   Genes: fig_FEK30_RS03785

3. UDP-6-sulfo-6-deoxyglucose sulfohydrolase, EC 3.13.1.1
   UDP-glucose + Sulfite <=> H2O + UDP-6-sulfoquinovose  (cytosol_0)
   Genes: fig_FEK30_RS08325

4. UDP-N-acetylmuramate:NADP+ oxidoreductase, EC 1.1.1.158, 1.3.1.98
   NADP + UDP-MurNAc <=> NADPH + H+ + UDP-N-acetylglucosamine enolpyruvate  (cytosol_0)
   Genes: fig_FEK30_RS04565

5. Phosphoenolpyruvate UDP N acetyl D glucosamine 1 carboxyvinyl transferase, EC 2.5.1.7
   UDP-N-acetylglucosamine + Phosphoenolpyruvate <=> Phosphate + UDP-N-acetylglucosamine enolpyruvate  (cytosol_0)
   Genes: fig_FEK30_RS0883

6. Acetyl-CoA:D-glucosamine-1-phosphate N-acetyltransferase, EC 2.3.1.157
   Acetyl-CoA + D-Glucosamine1-phosphate => CoA + H+ + N-Acetyl-D-glucosamine1-phosphate  (cytosol_0)
   Genes: fig_FEK30_RS02835

7. UTP:N-acetyl-alpha-D-glucosamine-1-phosphate uridylyltransferase, EC 2.7.7.23
   UTP + N-Acetyl-D-glucosamine1-phosphate <=> PPi + UDP-N-acetylglucosamine  (cytosol_0)
   Genes: fig_FEK30_RS02835

8. UDP-N-acetyl-D-glucosamine 2-epimerase, EC 3.2.1.183, 5.1.3.14
   H2O + UDP-N-acetylglucosamine => UDP + N-Acetyl-D-mannosamine  (cytosol_0)
   Genes: fig_FEK30_RS06135

9. UDP-N-acetyl-D-glucosamine 4-epimerase, EC 5.1.3.2, 5.1.3.7
   UDP-N-acetylglucosamine <=> UDP-N-acetyl-D-galactosamine  (cytosol_0)
   Genes: fig_FEK30_RS13535

10. UDP-N-acetyl-D-glucosamine 2-epimerase, EC 5.1.3.14
   UDP-N-acetylglucosamine <=> UDP-N-acetyl-D-mannosamine  (cytosol_0)
   Genes: fig_FEK30_RS06135

11. D-Glucosamine 1-phosphate 1,6-phosphomutase, EC 5.4.2.10
   D-Glucosamine1-phosphate <=> D-Glucosamine phosphate  (cytosol_0)
   Genes: fig_FEK30_RS06330 or fig_FEK30_RS04865 or fig_FEK30_RS11685

12. N-Acetyl-D-glucosamine 1-phosphate 1,6-phosphomutase, EC 5.4.2.3
   N-Acetyl-D-glucosamine 6-phosphate => N-Acetyl-D-glucosamine1-phosphate  (cytosol_0)
   Genes: fig_FEK30_RS04865

Subsystem: Amino sugar and nucleotide sugar metabolism